SR_BR_Cellulose (itsamit/BovineGut): superpathway of branched chain amino acid biosynthesis
Organism: an organism or community that the file does not name
3 reactions.
The model file names no subsystems; reactions are grouped by the subsystem or pathway that their identifiers have in BiGG, VMH, KEGG or MetaCyc, so a group may be only a fragment of its pathway.

1. (R)-2,3-Dihydroxy-3-methylbutanoate:NADP+ oxidoreductase (isomerizing), EC 1.1.1.86
   (2R)-2,3-dihydroxy-3-methylbutanoate + NADP <=> NADPH + H+ + (2S)-2-hydroxy-2-methyl-3-oxobutanoate  (c0sr)

2. ketol-acid reductoisomerase (2-Acetolactate), EC 1.1.1.86
   2-Aceto-2-hydroxybutanoate + NADPH + H+ => NADP + 2,3-Dihydroxy-3-methylvalerate  (c0br)
   Genes: unknown gene

3. (R)-2,3-Dihydroxy-3-methylbutanoate:NADP+ oxidoreductase (isomerizing), EC 1.1.1.86
   (2R)-2,3-dihydroxy-3-methylbutanoate + NADP <=> NADPH + H+ + (2S)-2-hydroxy-2-methyl-3-oxobutanoate  (c0br)